Lipopolysaccharide Biosynthesis / Recycling in Klebsiella pneumoniae strain KP7362
Subsystem of iYL1228 strain model KP7362, a genome-scale metabolic model of Klebsiella pneumoniae strain KP7362. It holds 42 reactions and 29 genes.

reaction | equation | compartment | EC | gene rule | PMID
COLIPAabcpp: Core oligosaccharide lipid A transport via ABC system (periplasm) | ATP C10H12N5O13P3 [cytosol] + Core oligosaccharide lipid A [cytosol] + H2O [cytosol] -> ADP C10H12N5O10P2 [cytosol] + Core oligosaccharide lipid A [periplasm] + H+ [cytosol] + Phosphate [cytosol] | several | - | msbA [KPN_00941] | -
LA4NTpp: 4-amino-4-deoxy-L-arabinotransferase (LPS lipid A modification, periplasmic face of membrane)) | Core oligosaccharide lipid A + Undecaprenyl phosphate-4-amino-4-deoxy-L-arabinose -> 4-Amino-4-deoxy-L-arabinose modified core oligosaccharide lipid A + Undecaprenyl phosphate | periplasm | - | arnT [KPN_03843] | -
UDCPPtppi: Undecaprenyl phosphate transport (cytoplasm to periplasm) | Undecaprenyl phosphate [periplasm] -> Undecaprenyl phosphate [cytosol] | several | - | - | -
ECAtpp: Enterobacterial common antigen transferase (flippase, cytoplasm to periplasm) | Undecaprenyl-diphospho N-acetylglucosamine-N-acetylmannosaminuronate-N-acetamido-4,6-dideoxy-D-galactose [cytosol] -> Undecaprenyl-diphospho N-acetylglucosamine-N-acetylmannosaminuronate-N-acetamido-4,6-dideoxy-D-galactose [periplasm] | several | - | wzx [KPN_04292] | -
ECAP1pp: Enterobacterial common antigen polymerase (periplasm) | 2 Undecaprenyl-diphospho N-acetylglucosamine-N-acetylmannosaminuronate-N-acetamido-4,6-dideoxy-D-galactose -> (enterobacterial common antigen)x2 undecaprenyl-diphosphate + H+ + Undecaprenyl diphosphate | periplasm | - | wzz [KPN_04285] and wzy [KPN_04294] | -
ECAP2pp: Enterobacterial common antigen polymerase (periplasm) | (enterobacterial common antigen)x2 undecaprenyl-diphosphate + Undecaprenyl-diphospho N-acetylglucosamine-N-acetylmannosaminuronate-N-acetamido-4,6-dideoxy-D-galactose -> (enterobacterial common antigen)x3 undecaprenyl-diphosphate + H+ + Undecaprenyl diphosphate | periplasm | - | wzz [KPN_04285] and wzy [KPN_04294] | -
ECAP3pp: Enterobacterial common antigen polymerase (periplasm) | (enterobacterial common antigen)x3 undecaprenyl-diphosphate + Undecaprenyl-diphospho N-acetylglucosamine-N-acetylmannosaminuronate-N-acetamido-4,6-dideoxy-D-galactose -> (enterobacterial common antigen)x4 undecaprenyl-diphosphate + H+ + Undecaprenyl diphosphate | periplasm | - | wzz [KPN_04285] and wzy [KPN_04294] | -
GLA: UDP-galacturonate 4-epimerase | Nicotinamide adenine dinucleotide + UDPgalacturonate <-> 2 H+ + Nicotinamide adenine dinucleotide - reduced + UDP-D-glucuronate | cytosol | - | uge [KPN_02492] | -
UDPGDC: UDP-glucuronate C-4'' decarboxylase | Nicotinamide adenine dinucleotide + UDP-D-glucuronate -> CO2 + Nicotinamide adenine dinucleotide - reduced + UDP-4-keto-pyranose | cytosol | 1.1.1.305 | yfbG [KPN_03845] | -
UDPKAAT: UDP-4''-ketopentose:UDP-4-amino-4-deoxy-L-arabinose aminotransferase | L-Glutamate + UDP-4-keto-pyranose <-> 2-Oxoglutarate + Uridine 5''-diphospho-{beta}-4-deoxy-4-amino-L-arabinose | cytosol | 2.6.1.87 | yfbE [KPN_03847] | -
ULA4NFT: UDP-L-Ara4N formyltransferase | 10-Formyltetrahydrofolate + Uridine 5''-diphospho-{beta}-4-deoxy-4-amino-L-arabinose -> H+ + 5,6,7,8-Tetrahydrofolate + Uridine 5''-diphospho-{beta}-4-deoxy-4-formamido-L-arabinose | cytosol | 2.1.2.13 | yfbG [KPN_03845] | -
K2L4Atex: KDO(2)-lipid IV A transport via vector (periplasm to extracellular) | KDO(2)-lipid IV(A) [periplasm] -> KDO(2)-lipid IV(A) [extracellular space] | several | - | - | -
KDOPS: 3-deoxy -D-manno-octulosonic -acid 8-phosphate synthase | D-Arabinose 5-phosphate + H2O + Phosphoenolpyruvate -> 3-Deoxy-D-manno-octulosonate 8-phosphate + Phosphate | cytosol | 2.5.1.55 | kdsA [KPN_02230] | -
KDOPP: 3-deoxy-manno-octulosonate-8-phosphatase | H2O + 3-Deoxy-D-manno-octulosonate 8-phosphate -> 3-Deoxy-D-manno-2-octulosonate + Phosphate | cytosol | 3.1.3.45 | yrbI [KPN_03608] | -
KDOCT2: 3-deoxy-manno-octulosonate cytidylyltransferase | CTP C9H12N3O14P3 + 3-Deoxy-D-manno-2-octulosonate -> CMP-3-deoxy-D-manno-octulosonate + Diphosphate | cytosol | 2.7.7.38 | kdsB [KPN_00945] | -
MOAT: 3-deoxy-D-manno-octulosonic acid transferase | CMP-3-deoxy-D-manno-octulosonate + 2,3,2'3'-Tetrakis(beta-hydroxymyristoyl)-D-glucosaminyl-1,6-beta-D-glucosamine 1,4'-bisphosphate -> CMP C9H12N3O8P + H+ + KDO-lipid IV(A) | cytosol | 2.4.99.12 | waaA [KPN_03972] | -
MOAT2: 3-deoxy-D-manno-octulosonic acid transferase | CMP-3-deoxy-D-manno-octulosonate + KDO-lipid IV(A) -> CMP C9H12N3O8P + H+ + KDO(2)-lipid IV(A) | cytosol | 2.4.99.13 | waaA [KPN_03972] | -
EDTXS1: Endotoxin Synthesis (lauroyl transferase) | Dodecanoyl-ACP (n-C12:0ACP) + KDO(2)-lipid IV(A) -> Acyl carrier protein + KDO(2)-lipid IV(A) with laurate | cytosol | 2.3.1.241 | htrB [KPN_01068] | -
UAGAAT: UDP-N-acetylglucosamine acyltransferase | (R)-3-Hydroxytetradecanoyl-[acyl-carrier protein] + UDP-N-acetyl-D-glucosamine <-> Acyl carrier protein + UDP-3-O-(3-hydroxytetradecanoyl)-N-acetylglucosamine | cytosol | 2.3.1.129 | lpxA [KPN_00194] | -
UHGADA: UDP-3-O-acetylglucosamine deacetylase | H2O + UDP-3-O-(3-hydroxytetradecanoyl)-N-acetylglucosamine -> Acetate + UDP-3-O-(3-hydroxytetradecanoyl)-D-glucosamine | cytosol | 3.5.1.108 | lpxC [KPN_00100] | -
U23GAAT: UDP-3-O-(3-hydroxymyristoyl)glucosamine acyltransferase | (R)-3-Hydroxytetradecanoyl-[acyl-carrier protein] + UDP-3-O-(3-hydroxytetradecanoyl)-D-glucosamine -> Acyl carrier protein + H+ + UDP-2,3-bis(3-hydroxytetradecanoyl)glucosamine | cytosol | 2.3.1.191 | lpxD [KPN_00192] | -
LPADSS: Lipid A disaccaride synthase | 2,3-Bis(3-hydroxytetradecanoyl)-beta-D-glucosaminyl 1-phosphate + UDP-2,3-bis(3-hydroxytetradecanoyl)glucosamine -> H+ + Lipid A Disaccharide + UDP C9H11N2O12P2 | cytosol | 2.4.1.182 | lpxB [KPN_00195] | -
USHD: UDP-sugar hydrolase | H2O + UDP-2,3-bis(3-hydroxytetradecanoyl)glucosamine -> 2 H+ + 2,3-Bis(3-hydroxytetradecanoyl)-beta-D-glucosaminyl 1-phosphate + UMP C9H11N2O9P | cytosol | 3.6.1.54 | ybbF [KPN_00480] | -
EDTXS2: Endotoxin Synthesis (myristoyl transferase) | KDO(2)-lipid IV(A) with laurate + Myristoyl-ACP (n-C14:0ACP) -> Acyl carrier protein + KDO(2)-lipid (A) | cytosol | 2.3.1.243 | msbB [KPN_02370] | -
HEPT1: Heptosyltransferase I (LPS core synthesis) | ADP-L-glycero-D-manno-heptose + KDO(2)-lipid (A) -> ADP C10H12N5O10P2 + H+ + Heptosyl-kdo2-lipidA | cytosol | 2.4 | waaC [KPN_03965] | -
HEPT2: Heptosyltransferase II (LPS core synthesis) | ADP-L-glycero-D-manno-heptose + Heptosyl-kdo2-lipidA -> ADP C10H12N5O10P2 + H+ + Heptosyl-heptosyl-kdo2-lipidA | cytosol | 2 | waaF [KPN_03964] | -
LIPAabcpp: Lipid A transport via ABC system (periplasm) | ATP C10H12N5O13P3 [cytosol] + H2O [cytosol] + KDO(2)-lipid (A) [cytosol] -> ADP C10H12N5O10P2 [cytosol] + H+ [cytosol] + KDO(2)-lipid (A) [periplasm] + Phosphate [cytosol] | several | - | msbA [KPN_00941] | -
PETNT161pp: Phosphoethanolamine transferase (c-C16:1) | KDO(2)-lipid (A) + Phosphatidylethanolamine (dihexadec-9enoyl, n-C16:1) -> 1,2-Diacyl-sn-glycerol (dihexadec-9-enoyl, n-C16:1) + Phosphoethanolamine KDO(2)-lipid (A) | periplasm | - | yhjW [KPN_03904] | -
PETNT181pp: Phosphoethanolamine transferase (c-C16:1) | KDO(2)-lipid (A) + Phosphatidylethanolamine (dioctadec-11-enoyl, n-C18:1) -> 1,2-Diacyl-sn-glycerol (dioctadec-11-enoyl, n-C18:1) + Phosphoethanolamine KDO(2)-lipid (A) | periplasm | - | yhjW [KPN_03904] | -
EDTXS3: Endotoxin Synthesis (palmitoleoyl ACP) | Cis-hexadec-9-enoyl-[acyl-carrier protein] (n-C16:1) + KDO(2)-lipid IV(A) -> Acyl carrier protein + KDO(2)-lipid IV(A) with palmitoleoyl | cytosol | - | KPN_01167 | -
EDTXS4: Endotoxin Synthesis (myristoyl transferase) | KDO(2)-lipid IV(A) with palmitoleoyl + Myristoyl-ACP (n-C14:0ACP) -> Acyl carrier protein + Cold adapted KDO(2)-lipid (A) | cytosol | - | msbB [KPN_02370] | -
LIPACabcpp: Lipid (cold) A transport via ABC system (periplasm) | ATP C10H12N5O13P3 [cytosol] + H2O [cytosol] + Cold adapted KDO(2)-lipid (A) [cytosol] -> ADP C10H12N5O10P2 [cytosol] + H+ [cytosol] + Cold adapted KDO(2)-lipid (A) [periplasm] + Phosphate [cytosol] | several | - | msbA [KPN_00941] | -
CLIPAtex: Cold lipid A transport via vector (periplasm to extracellular) | Cold adapted KDO(2)-lipid (A) [periplasm] -> Cold adapted KDO(2)-lipid (A) [extracellular space] | several | - | - | -
LIPAHT2ex: Core oligosaccharide lipid A:hexadecanoate transferase (n-C16:0) (extracellular membrane) | Core oligosaccharide lipid A + H+ + Hexadecanoate (n-C16:0) -> H2O + Hepta-acylated core oligosaccharide lipid A (E. coli) | extracellular space | - | crcA [KPN_00655] | -
LIPAHTex: Lipid A:hexadecanoate transferase (n-C16:0) (extracellular membrane) | H+ + Hexadecanoate (n-C16:0) + KDO(2)-lipid (A) -> H2O + Hepta-acylated KDO(2)-lipid (A) | extracellular space | - | crcA [KPN_00655] | -
S7PI: Sedoheptulose 7-phosphate isomerase | Sedoheptulose 7-phosphate -> D-Glycero-D-manno-heptose 7-phosphate | cytosol | 5.3.1.28 | lpcA [KPN_00236] | -
GMHEPK: D-glycero-D-manno-heptose 7-phosphate kinase | ATP C10H12N5O13P3 + D-Glycero-D-manno-heptose 7-phosphate -> ADP C10H12N5O10P2 + D-Glycero-D-manno-heptose 1,7-bisphosphate + H+ | cytosol | - | ygiE [KPN_03453] | -
GMHEPPA: D-glycero-D-manno-heptose 1,7-bisphosphate phosphatase | D-Glycero-D-manno-heptose 1,7-bisphosphate + H2O -> D-Glycero-D-manno-heptose 1-phosphate + Phosphate | cytosol | - | gmhB [KPN_00214] | -
GMHEPAT: D-glycero-D-manno-hepose 1-phosphate adenyltransferase | ATP C10H12N5O13P3 + D-Glycero-D-manno-heptose 1-phosphate + H+ -> ADP-D-glycero-D-manno-heptose + Diphosphate | cytosol | 2.7.7.70 | ygiE [KPN_03453] | -
AGMHE: ADP-D-glycero-D-manno-heptose epimerase | ADP-D-glycero-D-manno-heptose -> ADP-L-glycero-D-manno-heptose | cytosol | 5.1.3.20 | hldD [KPN_03963] | -
HEPT3: Heptosyltransferase III (LPS core synthesis) | ADP-L-glycero-D-manno-heptose + Phospho-heptosyl-heptosyl-kdo2-lipidA -> ADP C10H12N5O10P2 + H+ + Heptosyl-phospho-heptosyl-heptosyl-kdo2-lipidA | cytosol | - | waaQ [KPN_03968] | -
UPLA4FNF: Undecaprenyl phosphate-L-Ara4FN formylase | H2O + Undecaprenyl phosphate-4-amino-4-formyl-L-arabinose -> Formate + Undecaprenyl phosphate-4-amino-4-deoxy-L-arabinose | cytosol | - | - | -

Genes: hldD, msbA, wzz, wzy, wzx, htrB, msbB, KPN_01167, uge, ygiE, gmhB, waaC, waaF, waaQ, kdsB, yrbI, kdsA, arnT, crcA, lpxB, waaA, yhjW, lpcA, lpxD, lpxA, yfbG, yfbE, lpxC, ybbF